One subsystem of Psychrobacter_sp_S18_bc14_testmultiplegenomes (TheMEMOLab/SalmonMicrobialGenomeAtlas_SMGA), a genome-scale metabolic model of an organism or community that the file does not name: 7 reactions and 14 genes.
The model file names no subsystems; reactions are grouped by the subsystem or pathway that their identifiers have in BiGG, VMH, KEGG or MetaCyc, so a group may be only a fragment of its pathway.

1. 4 Carboxymuconolactone carboxy lyase, EC 4.1.1.44
   H+ + 2c25dho => CO2 + 5-Oxo-4,5-dihydrofuran-2-acetate  (cytosol)
   Genes: Psychrobacter_sp._S18_bc14__testmultiplegenomes.RAST.CDS.35

2. 4 carboxymethylbut 3 en 4 olide enol lactonohydrolase, EC 3.1.1.24
   H2O + 5-Oxo-4,5-dihydrofuran-2-acetate => H+ + 3-Oxoadipate  (cytosol)
   Genes: Psychrobacter_sp._S18_bc14__testmultiplegenomes.RAST.CDS.40 or Psychrobacter_sp._S18_bc14__testmultiplegenomes.RAST.CDS.293

3. Succinyl CoA 3 oxoadipate CoA transferase, EC 2.8.3.6
   5 H+ + Succinyl-CoA + 3-Oxoadipate <=> Succinate + 3-Oxoadipyl-CoA  (cytosol)
   Genes: Psychrobacter_sp._S18_bc14__testmultiplegenomes.RAST.CDS.1104 or Psychrobacter_sp._S18_bc14__testmultiplegenomes.RAST.CDS.1105 or (Psychrobacter_sp._S18_bc14__testmultiplegenomes.RAST.CDS.296 or Psychrobacter_sp._S18_bc14__testmultiplegenomes.RAST.CDS.297) or Psychrobacter_sp._S18_bc14__testmultiplegenomes.RAST.CDS.295

4. R05621, EC 1.14.12.10
   H+ + O2 + NADH + Benzoate => NAD+ + Cis-1,2-Dihydroxycyclohexa-3,5-diene-1-carboxylate  (cytosol)
   Genes: Psychrobacter_sp._S18_bc14__testmultiplegenomes.RAST.CDS.304 or (Psychrobacter_sp._S18_bc14__testmultiplegenomes.RAST.CDS.305 or Psychrobacter_sp._S18_bc14__testmultiplegenomes.RAST.CDS.306) or Psychrobacter_sp._S18_bc14__testmultiplegenomes.RAST.CDS.303

5. 1R 6S 1 6 dihydroxycyclohexa 2 4 diene 1 carboxylate NAD plus oxidoreductase decarboxylating, EC 1.3.1.25
   NAD+ + Cis-1,2-Dihydroxycyclohexa-3,5-diene-1-carboxylate => CO2 + NADH + Catechol  (cytosol)
   Genes: Psychrobacter_sp._S18_bc14__testmultiplegenomes.RAST.CDS.300

6. Catechol oxygen 1 2 oxidoreductasedecyclizing, EC 1.13.11.1
   O2 + Catechol => 2 H+ + Cis,cis-Muconate  (cytosol)
   Genes: Psychrobacter_sp._S18_bc14__testmultiplegenomes.RAST.CDS.307

7. R05622, EC 1.14.12.10
   H+ + O2 + NADPH + Benzoate => NADP+ + Cis-1,2-Dihydroxycyclohexa-3,5-diene-1-carboxylate  (cytosol)
   Genes: Psychrobacter_sp._S18_bc14__testmultiplegenomes.RAST.CDS.304 or (Psychrobacter_sp._S18_bc14__testmultiplegenomes.RAST.CDS.306 or Psychrobacter_sp._S18_bc14__testmultiplegenomes.RAST.CDS.305)

Genes: Psychrobacter_sp._S18_bc14__testmultiplegenomes.RAST.CDS.300, Psychrobacter_sp._S18_bc14__testmultiplegenomes.RAST.CDS.307, Psychrobacter_sp._S18_bc14__testmultiplegenomes.RAST.CDS.1104, Psychrobacter_sp._S18_bc14__testmultiplegenomes.RAST.CDS.1105, Psychrobacter_sp._S18_bc14__testmultiplegenomes.RAST.CDS.296, Psychrobacter_sp._S18_bc14__testmultiplegenomes.RAST.CDS.297, Psychrobacter_sp._S18_bc14__testmultiplegenomes.RAST.CDS.295, Psychrobacter_sp._S18_bc14__testmultiplegenomes.RAST.CDS.40, Psychrobacter_sp._S18_bc14__testmultiplegenomes.RAST.CDS.293, Psychrobacter_sp._S18_bc14__testmultiplegenomes.RAST.CDS.35, Psychrobacter_sp._S18_bc14__testmultiplegenomes.RAST.CDS.304, Psychrobacter_sp._S18_bc14__testmultiplegenomes.RAST.CDS.305, Psychrobacter_sp._S18_bc14__testmultiplegenomes.RAST.CDS.306, Psychrobacter_sp._S18_bc14__testmultiplegenomes.RAST.CDS.303

Subsystem: Benzoate degradation